ecoli-GEM-notannoted (hongzhonglu/AlphaGEM): Cofactor and Prosthetic Group Biosynthesis (part 2 of 2)
Organism: Escherichia coli str. K-12 substr. MG1655
219 reactions and 184 genes.
The model file names no subsystems; reactions are grouped by the subsystem or pathway that their identifiers have in BiGG, VMH, KEGG or MetaCyc, so a group may be only a fragment of its pathway.

108. molybdopterin adenylyltransferase, EC 2.7.7.75
   H+ + ATP + molybdopterin -> Diphosphate + adenylated molybdopterin  (cytoplasm)
   Genes: mog [b0009]

109. bis-molybdenum cofactor synthase
   molybdenum cofactor + adenylated molybdopterin -> bis-molybdenum cofactor + Cu2+ + AMP  (cytoplasm)
   Genes: moeA [b0827]

110. bis-molybdopterin guanine dinucleotide synthase (single GDP)
   bis-molybdenum cofactor + H+ + GTP -> bis-molybdopterin mono-guanine dinucleotide + Diphosphate  (cytoplasm)
   Genes: mobA [b3857] or (mobA [b3857] and mobB [b3856])

111. bis-molybdopterin guanine dinucleotide synthase
   bis-molybdopterin mono-guanine dinucleotide + H+ + GTP -> bis-molybdopterin guanine dinucleotide + Diphosphate  (cytoplasm)
   Genes: (mobA [b3857] and mobB [b3856]) or mobA [b3857]

112. tungsten bispterin cofactor synthase
   adenylated molybdopterin + tungsten binding cofactor -> tungsten bispterin cofactor + Cu2+ + AMP  (cytoplasm)
   Genes: moeA [b0827]

113. tungsten bispterin guanine dinucleotide synthase (single GDP)
   tungsten bispterin cofactor + H+ + GTP -> tungsten bispterin cofactor mono-guanine dinucleotide + Diphosphate  (cytoplasm)
   Genes: (mobA [b3857] and mobB [b3856]) or mobA [b3857]

114. tungsten bispterin guanine dinucleotide synthase
   tungsten bispterin cofactor mono-guanine dinucleotide + H+ + GTP -> tungsten bispterin cofactor guanine dinucleotide + Diphosphate  (cytoplasm)
   Genes: (mobA [b3857] and mobB [b3856]) or mobA [b3857]

115. molybdenum cofactor synthase
   2 H+ + Molybdate + adenylated molybdopterin -> H2O + Cu2+ + AMP + molybdenum cofactor  (cytoplasm)
   Genes: moeA [b0827]

116. molybdopterin cytidine dinucleotide synthase
   H+ + CTP + molybdenum cofactor -> Diphosphate + molybdopterin cytosine dinucleotide  (cytoplasm)
   Genes: mocA [b2877]

117. molybdopterin guanine dinucleotide synthase
   H+ + GTP + molybdenum cofactor -> Diphosphate + molybdopterin guanine dinucleotide  (cytoplasm)
   Genes: (mobA [b3857] and mobB [b3856]) or mobA [b3857]

118. tungsten pterin cofactor synthase
   2 H+ + tungstate + adenylated molybdopterin -> H2O + Cu2+ + AMP + tungsten binding cofactor  (cytoplasm)
   Genes: moeA [b0827]

119. 2-succinyl-5-enolpyruvyl-6-hydroxy-3-cyclohexene-1-carboxylate synthase
   2-Oxoglutarate + H+ + Isochorismate -> CO2 + 2-succinyl-5-enolpyruvyl-6-hydroxy-3-cyclohexene-1-carboxylate  (cytoplasm)
   Genes: menD [b2264]

120. 2-succinyl-6-hydroxy-2,4-cyclohexadiene 1-carboxylate synthase, EC 4.2.99.20
   2-succinyl-5-enolpyruvyl-6-hydroxy-3-cyclohexene-1-carboxylate -> 2-Succinyl-6-hydroxy-2,4-cyclohexadiene-1-carboxylate + Pyruvate  (cytoplasm)
   Genes: menH [b2263]

121. O-succinylbenzoate-CoA synthase, EC 4.2.1.113
   2-Succinyl-6-hydroxy-2,4-cyclohexadiene-1-carboxylate -> H2O + o-Succinylbenzoate  (cytoplasm)
   Genes: menC [b2261]

122. o-succinylbenzoate-CoA ligase
   o-Succinylbenzoate + ATP + CoA -> Diphosphate + AMP + O-Succinylbenzoyl-CoA  (cytoplasm)
   Genes: menE [b2260]

123. 1,4-dihydroxy-2-napthoyl-CoA synthase
   H+ + O-Succinylbenzoyl-CoA -> H2O + 1,4-dihydroxy-2-napthoyl-CoA  (cytoplasm)
   Genes: menB [b2262]

124. 1,4-dihydroxy-2-napthoyl-CoA thioesterase
   H2O + 1,4-dihydroxy-2-napthoyl-CoA -> 1,4-Dihydroxy-2-naphthoate + H+ + CoA  (cytoplasm)
   Genes: menI [b1686]

125. GTP cyclohydrolase II (25drapp)
   3 H2O + GTP -> Formate + 2 H+ + Diphosphate + 2,5-Diamino-6-(ribosylamino)-4-(3H)-pyrimidinone 5'-phosphate  (cytoplasm)
   Genes: ribA [b1277]

126. diaminohydroxyphosphoribosylaminopryrimidine deaminase (25drapp)
   H2O + H+ + 2,5-Diamino-6-(ribosylamino)-4-(3H)-pyrimidinone 5'-phosphate -> Ammonium + 5-Amino-6-(5'-phosphoribosylamino)uracil  (cytoplasm)
   Genes: ribD [b0414]

127. 5-amino-6-(5-phosphoribosylamino)uracil reductase, EC 1.1.1.193
   H+ + NADPH + 5-Amino-6-(5'-phosphoribosylamino)uracil -> NADP+ + 5-Amino-6-(5'-phosphoribitylamino)uracil  (cytoplasm)
   Genes: ribD [b0414]

128. pyrimidine phosphatase
   H2O + 5-Amino-6-(5'-phosphoribitylamino)uracil -> 4-(1-D-Ribitylamino)-5-aminouracil + Phosphate  (cytoplasm)
   Genes: ybjI [b0844] or yigB [b3812]

129. FAD reductase, EC 1.5.1.36, 1.5.1.37, 1.5.1.45
   H+ + NADH + FAD -> NAD+ + FADH2  (cytoplasm)
   Genes: fre [b3844]

130. GTP diphosphokinase, EC 2.7.6.5
   ATP + GTP -> H+ + AMP + Guanosine 3'-diphosphate 5'-triphosphate  (cytoplasm)
   Genes: relA [b2784]

131. guanosine-5'-triphosphate,3'-diphosphate diphosphatase
   H2O + Guanosine 3'-diphosphate 5'-triphosphate -> H+ + Phosphate + Guanosine 3',5'-bis(diphosphate)  (cytoplasm)
   Genes: gpp [b3779]

132. guanosine-3',5'-bis(diphosphate) 3'-diphosphatase, EC 3.1.7.2
   H2O + Guanosine 3',5'-bis(diphosphate) -> Diphosphate + GDP  (cytoplasm)
   Genes: spoT [b3650]

133. guanosine 3'-diphosphate 5'-triphosphate 3'-diphosphatase, EC 3.1.7.2
   H2O + Guanosine 3'-diphosphate 5'-triphosphate -> Diphosphate + GTP  (cytoplasm)
   Genes: spoT [b3650]

134. NAD nucleosidase, EC 3.2.2.5, 3.2.2.6, 3.5.1.-
   H2O + NAD+ -> Nicotinamide + H+ + ADPribose  (cytoplasm)

135. hydroxyethylthiazole kinase, EC 2.7.1.50
   4-Methyl-5-(2-hydroxyethyl)-thiazole + ATP -> H+ + ADP + 4-Methyl-5-(2-phosphoethyl)-thiazole  (cytoplasm)
   Genes: thiM [b2104]

136. acyl-carrier protein synthase, EC 2.7.8.7
   apoprotein + CoA -> acyl carrier protein + H+ + Adenosine 3',5'-bisphosphate  (cytoplasm)
   Genes: acpS [b2563] or acpT [b3475]

137. 4-amino-4-deoxychorismate synthase, EC 2.6.1.85
   chorismate + L-Glutamine -> L-Glutamate + 4-amino-4-deoxychorismate  (cytoplasm)
   Genes: pabB [b1812] and pabA [b3360]

138. Glutamyl-tRNA synthetase, EC 6.1.1, 6.1.1.17, 6.1.1.24
   L-Glutamate + ATP + tRNA (Glu) -> Diphosphate + AMP + L-Glutamyl-tRNA(Glu)  (cytoplasm)
   Genes: gltX [b2400]

139. glutamyl-tRNA reductase, EC 1.2.1.70
   H+ + NADPH + L-Glutamyl-tRNA(Glu) -> L-Glutamate 1-semialdehyde + NADP+ + tRNA (Glu)  (cytoplasm)
   Genes: hemA [b1210]

140. glutamate-1-semialdehyde aminotransferase, EC 5.4.3.8
   L-Glutamate 1-semialdehyde <-> 5-Amino-4-oxopentanoate  (cytoplasm)
   Genes: hemL [b0154]

141. porphobilinogen synthase, EC 4.2.1.24
   2 5-Amino-4-oxopentanoate -> 2 H2O + H+ + Porphobilinogen  (cytoplasm)
   Genes: hemB [b0369]

142. hydroxymethylbilane synthase, EC 2.5.1.61, 4.3.1.8
   H2O + 4 Porphobilinogen -> 4 Ammonium + Hydroxymethylbilane  (cytoplasm)
   Genes: hemC [b3805]

143. uroporphyrinogen-III synthase
   Hydroxymethylbilane -> H2O + Uroporphyrinogen III  (cytoplasm)
   Genes: hemD [b3804]

144. uroporphyrinogen decarboxylase (uroporphyrinogen III)
   4 H+ + Uroporphyrinogen III -> 4 CO2 + Coproporphyrinogen III  (cytoplasm)
   Genes: hemE [b3997]

145. coproporphyrinogen oxidase (O2 required), EC 1.3.3.3
   O2 + 2 H+ + Coproporphyrinogen III -> 2 H2O + 2 CO2 + Protoporphyrinogen IX  (cytoplasm)
   Genes: hemF [b2436]

146. protoporphyrinogen oxidase (aerobic), EC 1.3.3.4
   1.5 O2 + Protoporphyrinogen IX -> 3 H2O + Protoporphyrin  (cytoplasm)
   Genes: hemG [b3850]

147. protoporphyrinogen oxidase (anaerobic), EC 1.3.3.4
   3 Fumarate + Protoporphyrinogen IX -> 3 Succinate + Protoporphyrin  (cytoplasm)
   Genes: hemG [b3850]

148. Oxygen Independent coproporphyrinogen-III oxidase, EC 1.3.98.3, 1.3.99.22
   2 S-Adenosyl-L-methionine + Coproporphyrinogen III -> 2 CO2 + Protoporphyrinogen IX + 2 L-Methionine + 2 dad__5  (cytoplasm)
   Genes: hemN [b3867]

149. uroporphyrinogen methyltransferase, EC 2.1.1.107
   2 S-Adenosyl-L-methionine + Uroporphyrinogen III -> H+ + 2 S-Adenosyl-L-homocysteine + dihydrosirohydrochlorin  (cytoplasm)
   Genes: cysG [b3368]

150. sirohydrochlorin dehydrogenase (NAD), EC 1.3.1.76
   NAD+ + dihydrosirohydrochlorin -> H+ + NADH + sirohydrochlorin  (cytoplasm)
   Genes: cysG [b3368]

151. O-Phospho-4-hydroxy-L-threonine:2-oxoglutarate aminotransferase, EC 2.6.1.52
   L-Glutamate + 2-Oxo-3-hydroxy-4-phosphobutanoate <-> 2-Oxoglutarate + O-Phospho-4-hydroxy-L-threonine  (cytoplasm)
   Genes: serC [b0907]

152. gamma-glutamylcysteine synthetase
   L-Glutamate + ATP + L-Cysteine -> H+ + Phosphate + ADP + gamma-L-Glutamyl-L-cysteine  (cytoplasm)
   Genes: gshA [b2688]

153. glutathione synthetase, EC 6.3.2.3
   ATP + Glycine + gamma-L-Glutamyl-L-cysteine -> H+ + Phosphate + ADP + Reduced glutathione  (cytoplasm)
   Genes: gshB [b2947]

154. dihydrofolate synthase, EC 6.3.2.12, 6.3.2.17
   Dihydropteroate + L-Glutamate + ATP -> H+ + Phosphate + ADP + 7,8-Dihydrofolate  (cytoplasm)
   Genes: folC [b2315]

155. dihydrofolate reductase, EC 1.5.1.3
   H+ + 7,8-Dihydrofolate + NADPH <-> 5,6,7,8-Tetrahydrofolate + NADP+  (cytoplasm)
   Genes: folM [b1606] or folA [b0048]

156. p-aminobenzoyl-glutamate hydrolase
   4-aminobenzoyl-glutamate + H2O <-> 4-Aminobenzoate + L-Glutamate  (cytoplasm)
   Genes: abgB [b1337] and abgA [b1338]

157. dihydropteroate synthase, EC 2.5.1.15
   4-Aminobenzoate + 6-hydroxymethyl-dihydropterin pyrophosphate -> Dihydropteroate + Diphosphate  (cytoplasm)
   Genes: folP [b3177]

158. 4-aminobenzoate synthase, EC 4.1.3.38
   4-amino-4-deoxychorismate -> Pyruvate + 4-Aminobenzoate + H+  (cytoplasm)
   Genes: pabC [b1096] or ubiC [b4039]

159. aspartate 1-decarboxylase, EC 4.1.1.11, 4.1.1.15
   H+ + L-Aspartate -> ala__B + CO2  (cytoplasm)
   Genes: panD [b0131]

160. pantothenate synthase, EC 6.3.2.1
   ala__B + (R)-Pantoate + ATP -> H+ + (R)-Pantothenate + Diphosphate + AMP  (cytoplasm)
   Genes: panC [b0133]

161. pantothenate kinase, EC 2.7.1.33
   (R)-Pantothenate + ATP -> D-4'-Phosphopantothenate + H+ + ADP  (cytoplasm)
   Genes: coaA [b3974]

162. phosphopantothenate-cysteine ligase, EC 6.3.2.5
   D-4'-Phosphopantothenate + L-Cysteine + CTP -> H+ + Diphosphate + N-((R)-4-Phosphopantothenoyl)-L-cysteine + CMP  (cytoplasm)
   Genes: dfp [b3639]

163. phosphopantothenoylcysteine decarboxylase, EC 4.1.1.36
   H+ + N-((R)-4-Phosphopantothenoyl)-L-cysteine -> CO2 + Pantetheine 4'-phosphate  (cytoplasm)
   Genes: dfp [b3639]

164. pantetheine-phosphate adenylyltransferase
   H+ + ATP + Pantetheine 4'-phosphate -> Diphosphate + Dephospho-CoA  (cytoplasm)
   Genes: coaD [b3634]

165. dephospho-CoA kinase, EC 2.7.1.24
   ATP + Dephospho-CoA -> H+ + ADP + CoA  (cytoplasm)
   Genes: coaE [b0103]

166. triphosphoribosyl-dephospho-CoA synthase
   ATP + Dephospho-CoA -> Adenine + 2'-(5''-triphosphoribosyl)-3'-dephospho-CoA  (cytoplasm)
   Genes: citG [b0613]

167. thiamine kinase
   Thiamin + ATP -> H+ + Thiamin monophosphate + ADP  (cytoplasm)
   Genes: thiK [b1106]

168. NAD synthase (nh3), EC 6.3.1.5, 6.3.5.1
   Ammonium + ATP + Deamino-NAD+ -> H+ + Diphosphate + AMP + NAD+  (cytoplasm)
   Genes: nadE [b1740]

169. 1-Deoxy-D-xylulose kinase, EC 2.7.1
   ATP + 1-deoxy-D-xylulose -> H+ + ADP + 1-deoxy-D-xylulose 5-phosphate  (cytoplasm)
   Genes: xylB [b3564]

170. 3-methyl-2-oxobutanoate hydroxymethyltransferase, EC 2.1.2.11
   3-Methyl-2-oxobutanoate + H2O + 5,10-Methylenetetrahydrofolate -> 2-Dehydropantoate + 5,6,7,8-Tetrahydrofolate  (cytoplasm)
   Genes: panB [b0134]

171. 2-dehydropantoate 2-reductase, EC 1.1.1.169
   2-Dehydropantoate + H+ + NADPH -> (R)-Pantoate + NADP+  (cytoplasm)
   Genes: panE [b0425] or ilvC [b3774]

172. Chorismate pyruvate lyase, EC 4.1.3.40
   chorismate -> Pyruvate + 4-Hydroxybenzoate  (cytoplasm)
   Genes: ubiC [b4039] or pabC [b1096]

173. Biotin sulfoxide reductase, EC 1.-.-.-
   H+ + NADPH + d-biotin d-sulfoxide -> H2O + Biotin + NADP+  (cytoplasm)
   Genes: bisC [b3551]

174. Biotin sulfoxide reductase
   H+ + NADH + d-biotin d-sulfoxide -> H2O + NAD+ + Biotin  (cytoplasm)
   Genes: bisC [b3551]

175. GTP cyclohydrolase I, EC 3.5.4.16
   H2O + GTP -> Formate + H+ + 2-Amino-4-hydroxy-6-(erythro-1,2,3-trihydroxypropyl)dihydropteridine triphosphate  (cytoplasm)
   Genes: folE [b2153]

176. Dihydroneopterin triphosphate pyrophosphatase, EC 3.6.1.67
   H2O + 2-Amino-4-hydroxy-6-(erythro-1,2,3-trihydroxypropyl)dihydropteridine triphosphate -> H+ + Diphosphate + Dihydroneopterin monophosphate  (cytoplasm)
   Genes: nudB [b1865] or mutT [b0099]

177. Dihydroneopterin monophosphate dephosphorylase, EC 3.6.1, 3.6.1.-
   H2O + Dihydroneopterin monophosphate -> Phosphate + Dihydroneopterin  (cytoplasm)

178. Dihydroneopterin epimerase
   Dihydroneopterin <-> Dihydromonapterin  (cytoplasm)
   Genes: folB [b3058]

179. Dihydromonapterin reductase
   H+ + NADPH + Dihydromonapterin -> NADP+ + Tetrahydromonapterin  (cytoplasm)
   Genes: folM [b1606]

180. dihydroneopterin aldolase reversible, EC 4.1.2.25
   Dihydroneopterin <-> Glycolaldehyde + 6-hydroxymethyl dihydropterin  (cytoplasm)
   Genes: folB [b3058]

181. 6-hydroxymethyl-dihydropterin pyrophosphokinase
   ATP + 6-hydroxymethyl dihydropterin -> H+ + AMP + 6-hydroxymethyl-dihydropterin pyrophosphate  (cytoplasm)
   Genes: folK [b0142]

182. dihydroneopterin triphosphate 2'-epimerase, EC 5.1.99.
   2-Amino-4-hydroxy-6-(erythro-1,2,3-trihydroxypropyl)dihydropteridine triphosphate <-> dihydromonapterin-triphosphate  (cytoplasm)
   Genes: folX [b2303]

183. 6-carboxy-5,6,7,8-tetrahydropterin synthase, EC 4.1.2.50
   H2O + 2-Amino-4-hydroxy-6-(erythro-1,2,3-trihydroxypropyl)dihydropteridine triphosphate -> Acetaldehyde + H+ + 6-carboxy-5,6,7,8-tetrahydropterin + Inorganic triphosphate  (cytoplasm)
   Genes: queD [b2765]

184. 7-deaza-7-carboxyguanine synthase, EC 4.3.99.3
   H+ + 6-carboxy-5,6,7,8-tetrahydropterin -> Ammonium + 7-deaza-7-carboxyguanine  (cytoplasm)

185. 7-cyano-7-carbaguanine synthase, EC 6.3.4.20
   Ammonium + ATP + 7-deaza-7-carboxyguanine -> H2O + H+ + Phosphate + 7-cyano-7-carbaguanine + ADP  (cytoplasm)
   Genes: queC [b0444]

186. 7-cyano-7-deazaguanine reductase, EC 1.7.1.13
   3 H+ + 7-cyano-7-carbaguanine + 2 NADPH -> 2 NADP+ + 7-aminomethyl-7-deazaguanine  (cytoplasm)
   Genes: queF [b2794]

187. L-aspartate oxidase
   L-Aspartate + Ubiquinone-8 -> H+ + Ubiquinol-8 + Iminoaspartate  (cytoplasm)
   Genes: nadB [b2574]

188. quinolinate synthase, EC 2.5.1.72
   Dihydroxyacetone phosphate + Iminoaspartate -> 2 H2O + Quinolinate + Phosphate  (cytoplasm)
   Genes: nadA [b0750]

189. nicotinate-nucleotide diphosphorylase (carboxylating), EC 2.4.2.19
   2 H+ + Quinolinate + 5-Phospho-alpha-D-ribose 1-diphosphate -> CO2 + Diphosphate + Nicotinate D-ribonucleotide  (cytoplasm)
   Genes: nadC [b0109]

190. L-aspartate oxidase, EC 1.5.99
   Fumarate + L-Aspartate -> H+ + Succinate + Iminoaspartate  (cytoplasm)
   Genes: nadB [b2574]

191. L-aspartate oxidase
   L-Aspartate + Menaquinone 8 -> H+ + Menaquinol 8 + Iminoaspartate  (cytoplasm)
   Genes: nadB [b2574]

192. L-aspartate oxidase, EC 1.4.3.16
   O2 + L-Aspartate -> Hydrogen peroxide + H+ + Iminoaspartate  (cytoplasm)
   Genes: nadB [b2574]

193. 2,3-dihydroxybenzoylserine hydrolase
   2,3-dihydroxybenzoylserine + H2O -> L-Serine + 2,3-Dihydroxybenzoate  (cytoplasm)

194. (L-seryl)adenylate synthase
   H+ + ATP + L-Serine <-> Diphosphate + L-seryl-AMP  (cytoplasm)
   Genes: entF [b0586]

195. GDP diphosphokinase, EC 2.7.6.5
   ATP + GDP -> H+ + AMP + Guanosine 3',5'-bis(diphosphate)  (cytoplasm)
   Genes: relA [b2784] or spoT [b3650]

196. NADP phosphatase, EC 3.1.3.-, 3.1.3.1, 3.1.3.2
   H2O + NADP+ -> Phosphate + NAD+  (cytoplasm)

197. Erythrose 4-phosphate dehydrogenase, EC 1.2.1.72
   H2O + D-Erythrose 4-phosphate + NAD+ <-> 2 H+ + NADH + 4-Phospho-D-erythronate  (cytoplasm)
   Genes: epd [b2927] or gapA [b1779]

198. Erythronate 4-phosphate (4per) dehydrogenase, EC 1.1.1.290
   NAD+ + 4-Phospho-D-erythronate <-> H+ + NADH + 2-Oxo-3-hydroxy-4-phosphobutanoate  (cytoplasm)
   Genes: pdxB [b2320]

199. FAD reductase, EC 1.5.1.30, 1.5.1.45
   H+ + NADPH + FAD -> FADH2 + NADP+  (cytoplasm)
   Genes: cysJ [b2764] and cysI [b2763]

200. 4-amino-2-methyl-5-phosphomethylpyrimidine synthetase
   5-amino-1-(5-phospho-D-ribosyl)imidazole + H2O + NAD+ -> 2 Formate + 3 H+ + NADH + 4-Amino-2-methyl-5-phosphomethylpyrimidine  (cytoplasm)
   Genes: thiC [b3994]

201. glutathione hydralase (periplasmic)
   H2O + Reduced glutathione -> L-Glutamate + Cys-Gly  (peroxisome)
   Genes: ggt [b3447]

202. Malonyl-CoA methyltransferase
   S-Adenosyl-L-methionine + Malonyl-CoA -> S-Adenosyl-L-homocysteine + malonyl-CoA methyl ester  (cytoplasm)
   Genes: bioC [b0777]

203. 3-Oxo-glutaryl-[ACP] methyl ester synthase
   H+ + malonyl-CoA methyl ester + Malonyl-[acyl-carrier protein] -> CO2 + CoA + 3-Oxo-glutaryl-[acyl-carrier protein] methyl ester  (cytoplasm)
   Genes: fabH [b1091]

204. 3-Oxo-glutaryl-[ACP] methyl ester reductase
   H+ + NADPH + 3-Oxo-glutaryl-[acyl-carrier protein] methyl ester -> NADP+ + 3-Hydroxyglutaryl-[acyl-carrier protein] methyl ester  (cytoplasm)
   Genes: fabG [b1093]

205. 3-Oxo-glutaryl-[ACP] methyl ester dehydratase, EC 4.2.1.59
   3-Hydroxyglutaryl-[acyl-carrier protein] methyl ester -> H2O + Enoylglutaryl-[acyl-carrier protein] methyl ester  (cytoplasm)
   Genes: fabZ [b0180]

206. Enoylglutaryl-[ACP] methyl ester reductase, EC 1.3.1.10
   H+ + NADPH + Enoylglutaryl-[acyl-carrier protein] methyl ester -> NADP+ + Glutaryl-[acyl-carrier protein] methyl ester  (cytoplasm)
   Genes: fabI [b1288]

207. 3-Oxo-pimeloyl-[ACP] methyl ester synthase
   H+ + Glutaryl-[acyl-carrier protein] methyl ester + Malonyl-[acyl-carrier protein] -> acyl carrier protein + CO2 + 3-Oxo-pimeloyl-[acyl-carrier protein] methyl ester  (cytoplasm)
   Genes: fabB [b2323]

208. 3-Oxo-pimeloyl-[ACP] methyl ester reductase
   H+ + NADPH + 3-Oxo-pimeloyl-[acyl-carrier protein] methyl ester -> NADP+ + 3-Hydroxypimeloyl-[acyl-carrier protein] methyl ester  (cytoplasm)
   Genes: fabG [b1093]

209. 3-Oxo-pimeloyl-[ACP] methyl ester dehydratase, EC 4.2.1.59
   3-Hydroxypimeloyl-[acyl-carrier protein] methyl ester -> H2O + Enoylpimeloyl-[acyl-carrier protein] methyl ester  (cytoplasm)
   Genes: fabZ [b0180]

210. Enoylpimeloyl-[ACP] methyl ester reductase, EC 1.3.1.10
   H+ + NADPH + Enoylpimeloyl-[acyl-carrier protein] methyl ester -> NADP+ + Pimeloyl-[acyl-carrier protein] methyl ester  (cytoplasm)
   Genes: fabI [b1288]

211. Pimeloyl-[ACP] methyl ester esterase, EC 3.1.1.85
   H2O + Pimeloyl-[acyl-carrier protein] methyl ester -> Methanol + Pimeloyl-[acyl-carrier protein]  (cytoplasm)
   Genes: bioH [b3412]

212. tyrosine lyase
   S-Adenosyl-L-methionine + NADPH + L-Tyrosine -> p-Cresol + H+ + L-Methionine + NADP+ + dad__5 + dehydroglycine  (cytoplasm)
   Genes: thiG [b3991]

213. cyclic pyranopterin monophosphate synthase, EC 4.1.99.18
   H2O + GTP -> Diphosphate + cyclic pyranopterin monophosphate  (cytoplasm)
   Genes: moaC [b0783] and moaA [b0781]

214. Lipoyl(octanoyl) transferase
   H+ + Octanoyl-ACP (n-C8:0ACP) -> acyl carrier protein + octanoate (protein bound)  (cytoplasm)
   Genes: lipB [b0630]

215. Octanoate non-lipoylated apo domain ligase
   H+ + octanoate (n-C8:0) + ATP -> Diphosphate + AMP + octanoate (protein bound)  (cytoplasm)
   Genes: lplA [b4386]

216. Lipoate-ATP adenylate transferase, EC 2.7.7.63, 6.3.1.20
   ATP + Lipoate -> Diphosphate + lipoyl-AMP  (cytoplasm)
   Genes: lplA [b4386]

217. Lipoyl-adenylate protein ligase
   lipoyl-AMP -> AMP + lipoate (protein bound)  (cytoplasm)
   Genes: lplA [b4386]

218. acid phosphatase (FMN)
   H2O + FMN -> Phosphate + Riboflavin  (peroxisome)
   Genes: phoA [b0383]

219. carboxy-S-adenosyl-L-methionine synthase
   S-Adenosyl-L-methionine + Prephenate -> H2O + Phenylpyruvate + carboxy-S-adenosyl-L-methionine  (cytoplasm)
   Genes: cmoA [b1870]